A KEGG organism pathway
Organism: Macrococcus brunensis (Prokaryotes > Bacteria > Bacilli > Macrococcus) (part 1 of 6)
Derived from the reference map by orthology, which does not show that the pathway is active here.

Reaction sequence 1:
(1) Acetyl-[acyl-carrier protein] + Malonyl-[acyl-carrier protein] <=> Acetoacetyl-[acp]. Acetyl-[acyl-carrier protein] + Malonyl-[acyl-carrier protein] <=> Acetoacetyl-[acp] + CO2 + Acyl-carrier protein (R04355, EC 2.3.1.179). Catalysed by 3-oxoacyl-[acyl-carrier-protein] synthase II: fabF (MGG13_03780).
(2) Acetoacetyl-[acp] <=> (3R)-3-Hydroxybutanoyl-[acyl-carrier protein]. (3R)-3-Hydroxybutanoyl-[acyl-carrier protein] + NADP+ <=> Acetoacetyl-[acp] + NADPH + H+ (R04533, EC 1.1.1.100). Catalysed by 3-oxoacyl-[acyl-carrier protein] reductase: MGG13_02060, MGG13_02720, fabG (MGG13_04875), MGG13_05305.
(3) (3R)-3-Hydroxybutanoyl-[acyl-carrier protein] <=> But-2-enoyl-[acyl-carrier protein]. (3R)-3-Hydroxybutanoyl-[acyl-carrier protein] <=> But-2-enoyl-[acyl-carrier protein] + H2O (R04428, EC 4.2.1.59). Catalysed by 3-hydroxyacyl-[acyl-carrier-protein] dehydratase: fabZ (MGG13_09880).
(4) But-2-enoyl-[acyl-carrier protein] <=> Butyryl-[acp]. Butyryl-[acp] + NAD+ <=> But-2-enoyl-[acyl-carrier protein] + NADH + H+ (R04429, EC 1.3.1.9). Catalysed by enoyl-[acyl-carrier protein] reductase I: fabI (MGG13_03880). Alternatively: Butyryl-[acp] + NADP+ <=> But-2-enoyl-[acyl-carrier protein] + NADPH + H+ (R04430, EC 1.3.1.10). Catalysed by enoyl-[acyl-carrier protein] reductase I: fabI.
(5) Butyryl-[acp] + Malonyl-[acyl-carrier protein] <=> 3-Oxohexanoyl-[acp]. Butyryl-[acp] + Malonyl-[acyl-carrier protein] <=> 3-Oxohexanoyl-[acp] + CO2 + Acyl-carrier protein (R04952, EC 2.3.1.179). Catalysed by 3-oxoacyl-[acyl-carrier-protein] synthase II: fabF.
(6) 3-Oxohexanoyl-[acp] <=> (3R)-3-Hydroxyhexanoyl-[acyl-carrier protein]. (3R)-3-Hydroxyhexanoyl-[acyl-carrier protein] + NADP+ <=> 3-Oxohexanoyl-[acp] + NADPH + H+ (R04953, EC 1.1.1.100). Catalysed by 3-oxoacyl-[acyl-carrier protein] reductase: MGG13_02060, MGG13_02720, fabG, MGG13_05305.
(7) (3R)-3-Hydroxyhexanoyl-[acyl-carrier protein] <=> trans-Hex-2-enoyl-[acp]. (3R)-3-Hydroxyhexanoyl-[acyl-carrier protein] <=> trans-Hex-2-enoyl-[acp] + H2O (R04954, EC 4.2.1.59). Catalysed by 3-hydroxyacyl-[acyl-carrier-protein] dehydratase: fabZ.
(8) trans-Hex-2-enoyl-[acp] <=> Hexanoyl-[acp]. Hexanoyl-[acp] + NAD+ <=> trans-Hex-2-enoyl-[acp] + NADH + H+ (R04955, EC 1.3.1.9). Catalysed by enoyl-[acyl-carrier protein] reductase I: fabI. Alternatively: Hexanoyl-[acp] + NADP+ <=> trans-Hex-2-enoyl-[acp] + NADPH + H+ (R04956, EC 1.3.1.10). Catalysed by enoyl-[acyl-carrier protein] reductase I: fabI.
(9) Hexanoyl-[acp] + Malonyl-[acyl-carrier protein] <=> 3-Oxooctanoyl-[acp]. Hexanoyl-[acp] + Malonyl-[acyl-carrier protein] <=> 3-Oxooctanoyl-[acp] + CO2 + Acyl-carrier protein (R04957, EC 2.3.1.179). Catalysed by 3-oxoacyl-[acyl-carrier-protein] synthase II: fabF.
(10) 3-Oxooctanoyl-[acp] <=> (3R)-3-Hydroxyoctanoyl-[acyl-carrier protein]. (3R)-3-Hydroxyoctanoyl-[acyl-carrier protein] + NADP+ <=> 3-Oxooctanoyl-[acp] + NADPH + H+ (R04536, EC 1.1.1.100). Catalysed by 3-oxoacyl-[acyl-carrier protein] reductase: MGG13_02060, MGG13_02720, fabG, MGG13_05305.
(11) (3R)-3-Hydroxyoctanoyl-[acyl-carrier protein] <=> trans-Oct-2-enoyl-[acp]. (3R)-3-Hydroxyoctanoyl-[acyl-carrier protein] <=> trans-Oct-2-enoyl-[acp] + H2O (R04537, EC 4.2.1.59). Catalysed by 3-hydroxyacyl-[acyl-carrier-protein] dehydratase: fabZ.
(12) trans-Oct-2-enoyl-[acp] <=> Octanoyl-[acp]. Octanoyl-[acp] + NAD+ <=> trans-Oct-2-enoyl-[acp] + NADH + H+ (R04958, EC 1.3.1.9). Catalysed by enoyl-[acyl-carrier protein] reductase I: fabI. Alternatively: Octanoyl-[acp] + NADP+ <=> trans-Oct-2-enoyl-[acp] + NADPH + H+ (R04959, EC 1.3.1.10). Catalysed by enoyl-[acyl-carrier protein] reductase I: fabI.
(13) Octanoyl-[acp] + Malonyl-[acyl-carrier protein] <=> 3-Oxodecanoyl-[acp]. Octanoyl-[acp] + Malonyl-[acyl-carrier protein] <=> 3-Oxodecanoyl-[acp] + CO2 + Acyl-carrier protein (R04960, EC 2.3.1.179). Catalysed by 3-oxoacyl-[acyl-carrier-protein] synthase II: fabF.
(14) 3-Oxodecanoyl-[acp] <=> (3R)-3-Hydroxydecanoyl-[acyl-carrier protein]. (3R)-3-Hydroxydecanoyl-[acyl-carrier protein] + NADP+ <=> 3-Oxodecanoyl-[acp] + NADPH (R04534, EC 1.1.1.100). Catalysed by 3-oxoacyl-[acyl-carrier protein] reductase: MGG13_02060, MGG13_02720, fabG, MGG13_05305.
(15) (3R)-3-Hydroxydecanoyl-[acyl-carrier protein] <=> trans-Dec-2-enoyl-[acp]. (3R)-3-Hydroxydecanoyl-[acyl-carrier protein] <=> trans-Dec-2-enoyl-[acp] + H2O (R04535, EC 4.2.1.59). Catalysed by 3-hydroxyacyl-[acyl-carrier-protein] dehydratase: fabZ.
(16) trans-Dec-2-enoyl-[acp] <=> Decanoyl-[acp]. Decanoyl-[acp] + NAD+ <=> trans-Dec-2-enoyl-[acp] + NADH + H+ (R04961, EC 1.3.1.9). Catalysed by enoyl-[acyl-carrier protein] reductase I: fabI. Alternatively: Decanoyl-[acp] + NADP+ <=> trans-Dec-2-enoyl-[acp] + NADPH + H+ (R04962, EC 1.3.1.10). Catalysed by enoyl-[acyl-carrier protein] reductase I: fabI.
(17) Decanoyl-[acp] + Malonyl-[acyl-carrier protein] <=> 3-Oxododecanoyl-[acp]. Decanoyl-[acp] + Malonyl-[acyl-carrier protein] <=> 3-Oxododecanoyl-[acp] + CO2 + Acyl-carrier protein (R04963, EC 2.3.1.179). Catalysed by 3-oxoacyl-[acyl-carrier-protein] synthase II: fabF.
(18) 3-Oxododecanoyl-[acp] <=> (3R)-3-Hydroxydodecanoyl-[acyl-carrier protein]. (3R)-3-Hydroxydodecanoyl-[acyl-carrier protein] + NADP+ <=> 3-Oxododecanoyl-[acp] + NADPH + H+ (R04964, EC 1.1.1.100). Catalysed by 3-oxoacyl-[acyl-carrier protein] reductase: MGG13_02060, MGG13_02720, fabG, MGG13_05305.
(19) (3R)-3-Hydroxydodecanoyl-[acyl-carrier protein] <=> trans-Dodec-2-enoyl-[acp]. (3R)-3-Hydroxydodecanoyl-[acyl-carrier protein] <=> trans-Dodec-2-enoyl-[acp] + H2O (R04965, EC 4.2.1.59). Catalysed by 3-hydroxyacyl-[acyl-carrier-protein] dehydratase: fabZ.
(20) trans-Dodec-2-enoyl-[acp] <=> Dodecanoyl-[acyl-carrier protein]. Dodecanoyl-[acyl-carrier protein] + NAD+ <=> trans-Dodec-2-enoyl-[acp] + NADH + H+ (R04724, EC 1.3.1.9). Catalysed by enoyl-[acyl-carrier protein] reductase I: fabI. Alternatively: Dodecanoyl-[acyl-carrier protein] + NADP+ <=> trans-Dodec-2-enoyl-[acp] + NADPH + H+ (R04725, EC 1.3.1.10). Catalysed by enoyl-[acyl-carrier protein] reductase I: fabI.
(21) Dodecanoyl-[acyl-carrier protein] + Malonyl-[acyl-carrier protein] <=> 3-Oxotetradecanoyl-[acp]. Dodecanoyl-[acyl-carrier protein] + Malonyl-[acyl-carrier protein] <=> 3-Oxotetradecanoyl-[acp] + CO2 + Acyl-carrier protein (R04726, EC 2.3.1.179). Catalysed by 3-oxoacyl-[acyl-carrier-protein] synthase II: fabF.
(22) 3-Oxotetradecanoyl-[acp] <=> (3R)-3-Hydroxytetradecanoyl-[acyl-carrier protein]. (3R)-3-Hydroxytetradecanoyl-[acyl-carrier protein] + NADP+ <=> 3-Oxotetradecanoyl-[acp] + NADPH + H+ (R04566, EC 1.1.1.100). Catalysed by 3-oxoacyl-[acyl-carrier protein] reductase: MGG13_02060, MGG13_02720, fabG, MGG13_05305.
(23) (3R)-3-Hydroxytetradecanoyl-[acyl-carrier protein] <=> trans-Tetradec-2-enoyl-[acp]. (3R)-3-Hydroxytetradecanoyl-[acyl-carrier protein] <=> trans-Tetradec-2-enoyl-[acp] + H2O (R04568, EC 4.2.1.59). Catalysed by 3-hydroxyacyl-[acyl-carrier-protein] dehydratase: fabZ.
(24) trans-Tetradec-2-enoyl-[acp] <=> Tetradecanoyl-[acp]. Tetradecanoyl-[acp] + NAD+ <=> trans-Tetradec-2-enoyl-[acp] + NADH + H+ (R04966, EC 1.3.1.9). Catalysed by enoyl-[acyl-carrier protein] reductase I: fabI. Alternatively: Tetradecanoyl-[acp] + NADP+ <=> trans-Tetradec-2-enoyl-[acp] + NADPH + H+ (R04967, EC 1.3.1.10). Catalysed by enoyl-[acyl-carrier protein] reductase I: fabI.
(25) Tetradecanoyl-[acp] + Malonyl-[acyl-carrier protein] <=> 3-Oxohexadecanoyl-[acp]. Tetradecanoyl-[acp] + Malonyl-[acyl-carrier protein] <=> 3-Oxohexadecanoyl-[acp] + CO2 + Acyl-carrier protein (R04968, EC 2.3.1.179). Catalysed by 3-oxoacyl-[acyl-carrier-protein] synthase II: fabF.
(26) 3-Oxohexadecanoyl-[acp] <=> (3R)-3-Hydroxypalmitoyl-[acyl-carrier protein]. (3R)-3-Hydroxypalmitoyl-[acyl-carrier protein] + NADP+ <=> 3-Oxohexadecanoyl-[acp] + NADPH + H+ (R04543, EC 1.1.1.100). Catalysed by 3-oxoacyl-[acyl-carrier protein] reductase: MGG13_02060, MGG13_02720, fabG, MGG13_05305.
(27) (3R)-3-Hydroxypalmitoyl-[acyl-carrier protein] <=> trans-Hexadec-2-enoyl-[acp]. (3R)-3-Hydroxypalmitoyl-[acyl-carrier protein] <=> trans-Hexadec-2-enoyl-[acp] + H2O (R04544, EC 4.2.1.59). Catalysed by 3-hydroxyacyl-[acyl-carrier-protein] dehydratase: fabZ.
(28) trans-Hexadec-2-enoyl-[acp] <=> Hexadecanoyl-[acp]. Hexadecanoyl-[acp] + NAD+ <=> trans-Hexadec-2-enoyl-[acp] + NADH + H+ (R04969, EC 1.3.1.9). Catalysed by enoyl-[acyl-carrier protein] reductase I: fabI. Alternatively: Hexadecanoyl-[acp] + NADP+ <=> trans-Hexadec-2-enoyl-[acp] + NADPH + H+ (R04970, EC 1.3.1.10). Catalysed by enoyl-[acyl-carrier protein] reductase I: fabI.

Reaction sequence 2:
(1) Acetyl-CoA + Oxaloacetate <=> Citrate. Citrate + CoA <=> Acetyl-CoA + H2O + Oxaloacetate (R00351, EC 2.3.3.1). Catalysed by citrate synthase: MGG13_07840.
(2) Citrate <=> Isocitrate. Citrate <=> cis-Aconitate + H2O (R01325, EC 4.2.1.3). Catalysed by aconitate hydratase: acnA (MGG13_05955). Then: Isocitrate <=> cis-Aconitate + H2O (R01900, EC 4.2.1.3). Catalysed by aconitate hydratase: acnA. Alternatively: Citrate <=> Isocitrate (R01324, EC 4.2.1.3). Catalysed by aconitate hydratase: acnA.
(3) Isocitrate <=> 2-Oxoglutarate. Isocitrate + NADP+ <=> Oxalosuccinate + NADPH + H+ (R01899, EC 1.1.1.42). Catalysed by isocitrate dehydrogenase: icd (MGG13_07835). Then: Oxalosuccinate <=> 2-Oxoglutarate + CO2 (R00268, EC 1.1.1.42). Catalysed by isocitrate dehydrogenase: icd. Alternatively: Isocitrate + NADP+ <=> 2-Oxoglutarate + CO2 + NADPH + H+ (R00267, EC 1.1.1.42). Catalysed by isocitrate dehydrogenase: icd.
(4) 2-Oxoglutarate + Enzyme N6-(lipoyl)lysine => [Dihydrolipoyllysine-residue succinyltransferase] S-succinyldihydrolipoyllysine. 2-Oxoglutarate + Thiamin diphosphate <=> 3-Carboxy-1-hydroxypropyl-ThPP + CO2 (R00621, EC 1.2.4.2). Catalysed by 2-oxoglutarate dehydrogenase E1 component: MGG13_06170. Then: 3-Carboxy-1-hydroxypropyl-ThPP + Enzyme N6-(lipoyl)lysine <=> [Dihydrolipoyllysine-residue succinyltransferase] S-succinyldihydrolipoyllysine + Thiamin diphosphate (R03316, EC 1.2.4.2). Catalysed by 2-oxoglutarate dehydrogenase E1 component: MGG13_06170. Alternatively: 2-Oxoglutarate + Enzyme N6-(lipoyl)lysine <=> [Dihydrolipoyllysine-residue succinyltransferase] S-succinyldihydrolipoyllysine + CO2 (R01700, EC 1.2.4.2). Catalysed by 2-oxoglutarate dehydrogenase E1 component: MGG13_06170.
(5) [Dihydrolipoyllysine-residue succinyltransferase] S-succinyldihydrolipoyllysine => Succinyl-CoA + Enzyme N6-(dihydrolipoyl)lysine. Succinyl-CoA + Enzyme N6-(dihydrolipoyl)lysine <=> CoA + [Dihydrolipoyllysine-residue succinyltransferase] S-succinyldihydrolipoyllysine (R02570, EC 2.3.1.61). Catalysed by 2-oxoglutarate dehydrogenase E2 component (dihydrolipoamide succinyltransferase): odhB (MGG13_06165).
(6) Enzyme N6-(dihydrolipoyl)lysine <=> Enzyme N6-(lipoyl)lysine. Enzyme N6-(dihydrolipoyl)lysine + NAD+ <=> Enzyme N6-(lipoyl)lysine + NADH + H+ (R07618, EC 1.8.1.4). Catalysed by dihydrolipoyl dehydrogenase: lpdA (MGG13_00390), lpdA (MGG13_04320).
  Alternative to steps 4-5: 2-Oxoglutarate <=> Succinyl-CoA. 2 Reduced ferredoxin + Succinyl-CoA + CO2 + 2 H+ <=> 2 Oxidized ferredoxin + 2-Oxoglutarate + CoA (R01197, EC 1.2.7.11, 1.2.7.3). Catalysed by 2-oxoglutarate/2-oxoacid ferredoxin oxidoreductase subunit alpha: MGG13_05365; 2-oxoglutarate/2-oxoacid ferredoxin oxidoreductase subunit beta: MGG13_05370.
(7) Succinyl-CoA <=> Succinate. ATP + Succinate + CoA <=> ADP + Orthophosphate + Succinyl-CoA (R00405, EC 6.2.1.5). Catalysed by succinyl-CoA synthetase alpha subunit: sucD (MGG13_05095); succinyl-CoA synthetase beta subunit: sucC (MGG13_05090).
(8) Succinate <=> Fumarate. Quinone + Succinate <=> Hydroquinone + Fumarate (R02164, EC 1.3.5.1). Catalysed by succinate dehydrogenase flavoprotein subunit: sdhA (MGG13_07595); succinate dehydrogenase iron-sulfur subunit: sdhB (MGG13_07590); succinate dehydrogenase cytochrome b subunit: MGG13_07600.
(9) Fumarate <=> (S)-Malate. (S)-Malate <=> Fumarate + H2O (R01082, EC 4.2.1.2). Catalysed by fumarate hydratase, class II: fumC (MGG13_08710).
(10) (S)-Malate <=> Oxaloacetate. (S)-Malate + Quinone <=> Oxaloacetate + Hydroquinone (R00361, EC 1.1.5.4). Catalysed by malate dehydrogenase (quinone): mqo (MGG13_02585).

Reaction sequence 3:
(1) beta-D-Glucose 6-phosphate <=> D-Glucono-1,5-lactone 6-phosphate. beta-D-Glucose 6-phosphate + NADP+ <=> D-Glucono-1,5-lactone 6-phosphate + NADPH + H+ (R02736, EC 1.1.1.363, 1.1.1.49). Catalysed by glucose-6-phosphate 1-dehydrogenase: zwf (MGG13_06645). Alternatively: beta-D-Glucose 6-phosphate + NAD+ <=> D-Glucono-1,5-lactone 6-phosphate + NADH + H+ (R10907, EC 1.1.1.363). Catalysed by glucose-6-phosphate 1-dehydrogenase: zwf.
(2) D-Glucono-1,5-lactone 6-phosphate <=> 6-Phospho-D-gluconate. D-Glucono-1,5-lactone 6-phosphate + H2O <=> 6-Phospho-D-gluconate (R02035, EC 3.1.1.31). Catalysed by 6-phosphogluconolactonase: MGG13_09320.
(3) 6-Phospho-D-gluconate <=> D-Ribulose 5-phosphate. 6-Phospho-D-gluconate + NADP+ <=> D-Ribulose 5-phosphate + CO2 + NADPH + H+ (R01528, EC 1.1.1.44). Catalysed by 6-phosphogluconate dehydrogenase: gndA (MGG13_06660). Alternatively: 6-Phospho-D-gluconate + NAD+ <=> D-Ribulose 5-phosphate + CO2 + NADH + H+ (R10221, EC 1.1.1.343). Catalysed by 6-phosphogluconate dehydrogenase: gndA.
(4) D-Ribulose 5-phosphate <=> D-Xylulose 5-phosphate (R01529, EC 5.1.3.1). Catalysed by ribulose-phosphate 3-epimerase: rpe (MGG13_04825).
(5) From the product of step 3: D-Ribulose 5-phosphate <=> D-Ribose 5-phosphate. D-Ribose 5-phosphate <=> D-Ribulose 5-phosphate (R01056, EC 5.3.1.6). Catalysed by ribose 5-phosphate isomerase B: rpiB (MGG13_09965).
(6) D-Ribose 5-phosphate + D-Xylulose 5-phosphate <=> Sedoheptulose 7-phosphate + D-Glyceraldehyde 3-phosphate. Sedoheptulose 7-phosphate + D-Glyceraldehyde 3-phosphate <=> D-Ribose 5-phosphate + D-Xylulose 5-phosphate (R01641, EC 2.2.1.1). Catalysed by transketolase: tkt (MGG13_05890).
(7) Sedoheptulose 7-phosphate + D-Glyceraldehyde 3-phosphate <=> D-Erythrose 4-phosphate + D-Fructose 6-phosphate (R08575, EC 2.2.1.2). Catalysed by transaldolase: MGG13_08355.
(8) D-Erythrose 4-phosphate + D-Xylulose 5-phosphate <=> D-Fructose 6-phosphate + D-Glyceraldehyde 3-phosphate. D-Fructose 6-phosphate + D-Glyceraldehyde 3-phosphate <=> D-Erythrose 4-phosphate + D-Xylulose 5-phosphate (R01067, EC 2.2.1.1). Catalysed by transketolase: tkt.
(9) D-Fructose 6-phosphate <=> alpha-D-Glucose 6-phosphate. alpha-D-Glucose 6-phosphate <=> D-Fructose 6-phosphate (R13199, EC 5.3.1.9). Catalysed by glucose-6-phosphate isomerase: MGG13_03690.
(10) alpha-D-Glucose 6-phosphate <=> beta-D-Glucose 6-phosphate (R02739, EC 5.3.1.9). Catalysed by glucose-6-phosphate isomerase: MGG13_03690.

Reaction sequence 4:
(1) 5-Phospho-alpha-D-ribose 1-diphosphate + L-Glutamine <=> 5-Phosphoribosylamine. 5-Phosphoribosylamine + Diphosphate + L-Glutamate <=> L-Glutamine + 5-Phospho-alpha-D-ribose 1-diphosphate + H2O (R01072, EC 2.4.2.14). Catalysed by amidophosphoribosyltransferase: purF (MGG13_04205).
(2) 5-Phosphoribosylamine <=> 5'-Phosphoribosylglycinamide. ATP + 5-Phosphoribosylamine + Glycine <=> ADP + Orthophosphate + 5'-Phosphoribosylglycinamide (R04144, EC 6.3.4.13). Catalysed by phosphoribosylamine---glycine ligase: purD (MGG13_04225).
(3) 5'-Phosphoribosylglycinamide <=> 5'-Phosphoribosyl-N-formylglycinamide. 10-Formyltetrahydrofolate + 5'-Phosphoribosylglycinamide <=> Tetrahydrofolate + 5'-Phosphoribosyl-N-formylglycinamide (R04325, EC 2.1.2.2). Catalysed by phosphoribosylglycinamide formyltransferase 1: purN (MGG13_04215).
(4) 5'-Phosphoribosyl-N-formylglycinamide <=> 2-(Formamido)-N1-(5'-phosphoribosyl)acetamidine. ATP + 5'-Phosphoribosyl-N-formylglycinamide + L-Glutamine + H2O <=> ADP + Orthophosphate + 2-(Formamido)-N1-(5'-phosphoribosyl)acetamidine + L-Glutamate (R04463, EC 6.3.5.3). Catalysed by phosphoribosylformylglycinamidine synthase subunit PurS: purS (MGG13_04190); phosphoribosylformylglycinamidine synthase subunit PurQ / glutaminase: purQ (MGG13_04195); phosphoribosylformylglycinamidine synthase subunit PurL: purL (MGG13_04200).
(5) 2-(Formamido)-N1-(5'-phosphoribosyl)acetamidine <=> Aminoimidazole ribotide. ATP + 2-(Formamido)-N1-(5'-phosphoribosyl)acetamidine <=> ADP + Orthophosphate + Aminoimidazole ribotide (R04208, EC 6.3.3.1). Catalysed by phosphoribosylformylglycinamidine cyclo-ligase: purM (MGG13_04210).
(6) Aminoimidazole ribotide <=> 5-Carboxyamino-1-(5-phospho-D-ribosyl)imidazole. ATP + Aminoimidazole ribotide + HCO3- <=> ADP + Orthophosphate + 5-Carboxyamino-1-(5-phospho-D-ribosyl)imidazole (R07404, EC 6.3.4.18). Catalysed by 5-(carboxyamino)imidazole ribonucleotide synthase: purK (MGG13_04180).
(7) 5-Carboxyamino-1-(5-phospho-D-ribosyl)imidazole <=> 1-(5-Phospho-D-ribosyl)-5-amino-4-imidazolecarboxylate (R07405, EC 5.4.99.18). Catalysed by 5-(carboxyamino)imidazole ribonucleotide mutase: purE (MGG13_04175).
(8) 1-(5-Phospho-D-ribosyl)-5-amino-4-imidazolecarboxylate <=> 1-(5'-Phosphoribosyl)-5-amino-4-(N-succinocarboxamide)-imidazole. ATP + 1-(5-Phospho-D-ribosyl)-5-amino-4-imidazolecarboxylate + L-Aspartate <=> ADP + Orthophosphate + 1-(5'-Phosphoribosyl)-5-amino-4-(N-succinocarboxamide)-imidazole (R04591, EC 6.3.2.6). Catalysed by phosphoribosylaminoimidazole-succinocarboxamide synthase: MGG13_04185.
(9) 1-(5'-Phosphoribosyl)-5-amino-4-(N-succinocarboxamide)-imidazole <=> 1-(5'-Phosphoribosyl)-5-amino-4-imidazolecarboxamide. 1-(5'-Phosphoribosyl)-5-amino-4-(N-succinocarboxamide)-imidazole <=> Fumarate + 1-(5'-Phosphoribosyl)-5-amino-4-imidazolecarboxamide (R04559, EC 4.3.2.2). Catalysed by adenylosuccinate lyase: purB (MGG13_09225).
(10) 1-(5'-Phosphoribosyl)-5-amino-4-imidazolecarboxamide <=> 1-(5'-Phosphoribosyl)-5-formamido-4-imidazolecarboxamide. 10-Formyltetrahydrofolate + 1-(5'-Phosphoribosyl)-5-amino-4-imidazolecarboxamide <=> Tetrahydrofolate + 1-(5'-Phosphoribosyl)-5-formamido-4-imidazolecarboxamide (R04560, EC 2.1.2.3). Catalysed by phosphoribosylaminoimidazolecarboxamide formyltransferase / IMP cyclohydrolase: purH (MGG13_04220).
(11) 1-(5'-Phosphoribosyl)-5-formamido-4-imidazolecarboxamide <=> IMP. IMP + H2O <=> 1-(5'-Phosphoribosyl)-5-formamido-4-imidazolecarboxamide (R01127, EC 3.5.4.10). Catalysed by phosphoribosylaminoimidazolecarboxamide formyltransferase / IMP cyclohydrolase: purH.

Reaction sequence 5:
(1) L-Methionine <=> S-Adenosyl-L-methionine. Orthophosphate + Diphosphate + S-Adenosyl-L-methionine <=> ATP + L-Methionine + H2O (R00177, EC 2.5.1.6). Catalysed by S-adenosylmethionine synthetase: metK (MGG13_08410).
(2) S-Adenosyl-L-methionine <=> S-Adenosylmethioninamine. S-Adenosyl-L-methionine + H+ <=> S-Adenosylmethioninamine + CO2 (R00178, EC 4.1.1.50). Catalysed by S-adenosylmethionine decarboxylase: speD (MGG13_09330).
(3) S-Adenosylmethioninamine <=> 5'-Methylthioadenosine. S-Adenosylmethioninamine + Putrescine <=> 5'-Methylthioadenosine + Spermidine (R01920, EC 2.5.1.16). Catalysed by spermidine synthase: speE (MGG13_09335).
(4) 5'-Methylthioadenosine <=> 5-Methylthio-D-ribose. 5'-Methylthioadenosine + H2O <=> Adenine + 5-Methylthio-D-ribose (R01401, EC 3.2.2.9). Catalysed by adenosylhomocysteine nucleosidase: mtnN (MGG13_07205).
(5) 5-Methylthio-D-ribose <=> S-Methyl-5-thio-D-ribose 1-phosphate. ATP + 5-Methylthio-D-ribose <=> ADP + S-Methyl-5-thio-D-ribose 1-phosphate (R04143, EC 2.7.1.100). Catalysed by 5-methylthioribose kinase: mtnK (MGG13_10505).
  Alternative to steps 4-5: 5'-Methylthioadenosine <=> S-Methyl-5-thio-D-ribose 1-phosphate. 5'-Methylthioadenosine + Orthophosphate <=> Adenine + S-Methyl-5-thio-D-ribose 1-phosphate (R01402, EC 2.4.2.28). Catalysed by purine-nucleoside/S-methyl-5'-thioadenosine phosphorylase / adenosine deaminase: pgeF (MGG13_04585).
(6) S-Methyl-5-thio-D-ribose 1-phosphate <=> S-Methyl-5-thio-D-ribulose 1-phosphate (R04420, EC 5.3.1.23). Catalysed by methylthioribose-1-phosphate isomerase: mtnA (MGG13_10500).
(7) S-Methyl-5-thio-D-ribulose 1-phosphate <=> 2,3-Diketo-5-methylthiopentyl-1-phosphate. S-Methyl-5-thio-D-ribulose 1-phosphate <=> 2,3-Diketo-5-methylthiopentyl-1-phosphate + H2O (R07392, EC 4.2.1.109). Catalysed by methylthioribulose-1-phosphate dehydratase: mtnB (MGG13_10470).
(8) 2,3-Diketo-5-methylthiopentyl-1-phosphate <=> 2-Hydroxy-3-keto-5-methylthiopentenyl-1-phosphate (R07393, EC 5.3.2.5). Catalysed by 2,3-diketo-5-methylthiopentyl-1-phosphate enolase: MGG13_10480.
(9) 2-Hydroxy-3-keto-5-methylthiopentenyl-1-phosphate <=> 1,2-Dihydroxy-5-(methylthio)pent-1-en-3-one. 2-Hydroxy-3-keto-5-methylthiopentenyl-1-phosphate + H2O <=> 1,2-Dihydroxy-5-(methylthio)pent-1-en-3-one + Orthophosphate (R07394, EC 3.1.3.87). Catalysed by 2-hydroxy-3-keto-5-methylthiopentenyl-1-phosphate phosphatase: MGG13_10475.
(10) 1,2-Dihydroxy-5-(methylthio)pent-1-en-3-one <=> 4-Methylthio-2-oxobutanoic acid. 1,2-Dihydroxy-5-(methylthio)pent-1-en-3-one + Oxygen <=> 4-Methylthio-2-oxobutanoic acid + Formate (R07364, EC 1.13.11.54). Catalysed by 1,2-dihydroxy-3-keto-5-methylthiopentene dioxygenase: MGG13_10465.
(11) 4-Methylthio-2-oxobutanoic acid => L-Methionine. L-Glutamine + 4-Methylthio-2-oxobutanoic acid <=> 2-Oxoglutaramate + L-Methionine (R12507, EC 2.6.1.117). Catalysed by L-glutamine---4-(methylsulfanyl)-2-oxobutanoate aminotransferase: MGG13_00310.

Reaction sequence 6:
(1) alpha-D-Glucose <=> alpha-D-Glucose 6-phosphate. ATP + alpha-D-Glucose <=> ADP + alpha-D-Glucose 6-phosphate (R01786, EC 2.7.1.2). Catalysed by glucokinase: MGG13_06850.
(2) alpha-D-Glucose 6-phosphate <=> D-Fructose 6-phosphate. Reaction R13199 (MGG13_03690), as in step 9 of reaction sequence 3.
(3) D-Fructose 6-phosphate <=> D-Fructose 1,6-bisphosphate. ATP + D-Fructose 6-phosphate <=> ADP + D-Fructose 1,6-bisphosphate (R00756, EC 2.7.1.11). Catalysed by 6-phosphofructokinase 1: pfkA (MGG13_07855).
(4) D-Fructose 1,6-bisphosphate <=> Glycerone phosphate + D-Glyceraldehyde 3-phosphate (R01068, EC 4.1.2.13). Catalysed by fructose-bisphosphate aldolase, class II: MGG13_10020.
(5) Glycerone phosphate <=> D-Glyceraldehyde 3-phosphate. D-Glyceraldehyde 3-phosphate <=> Glycerone phosphate (R01015, EC 5.3.1.1). Catalysed by triosephosphate isomerase (TIM): tpiA (MGG13_03355).
(6) D-Glyceraldehyde 3-phosphate <=> 3-Phospho-D-glyceroyl phosphate. D-Glyceraldehyde 3-phosphate + Orthophosphate + NAD+ <=> 3-Phospho-D-glyceroyl phosphate + NADH + H+ (R01061, EC 1.2.1.12, 1.2.1.59). Catalysed by glyceraldehyde 3-phosphate dehydrogenase (phosphorylating): gap (MGG13_03345); glyceraldehyde-3-phosphate dehydrogenase (NAD(P)+) (phosphorylating): MGG13_07805. Alternatively: D-Glyceraldehyde 3-phosphate + Orthophosphate + NADP+ <=> 3-Phospho-D-glyceroyl phosphate + NADPH + H+ (R01063, EC 1.2.1.59). Catalysed by glyceraldehyde-3-phosphate dehydrogenase (NAD(P)+) (phosphorylating): MGG13_07805.
(7) 3-Phospho-D-glyceroyl phosphate <=> 3-Phospho-D-glycerate. ATP + 3-Phospho-D-glycerate <=> ADP + 3-Phospho-D-glyceroyl phosphate (R01512, EC 2.7.2.3). Catalysed by phosphoglycerate kinase: MGG13_03350.
(8) 3-Phospho-D-glycerate <=> 2-Phospho-D-glycerate. 2-Phospho-D-glycerate <=> 3-Phospho-D-glycerate (R01518, EC 5.4.2.12). Catalysed by 2,3-bisphosphoglycerate-independent phosphoglycerate mutase: gpmI (MGG13_03360).
(9) 2-Phospho-D-glycerate <=> Phosphoenolpyruvate. 2-Phospho-D-glycerate <=> Phosphoenolpyruvate + H2O (R00658, EC 4.2.1.11). Catalysed by enolase 1/2/3: eno (MGG13_03365).
(10) Phosphoenolpyruvate <=> Pyruvate. ATP + Pyruvate <=> ADP + Phosphoenolpyruvate (R00200, EC 2.7.1.40). Catalysed by pyruvate kinase: pyk (MGG13_07850).

Reaction sequence 7:
(1) GTP <=> 2,5-Diamino-6-(5-phospho-D-ribosylamino)pyrimidin-4(3H)-one. GTP + 4 H2O <=> Formate + 2,5-Diamino-6-(5-phospho-D-ribosylamino)pyrimidin-4(3H)-one + 2 Orthophosphate (R00425, EC 3.5.4.25). Catalysed by 3,4-dihydroxy 2-butanone 4-phosphate synthase / GTP cyclohydrolase II: ribB (MGG13_08230).
(2) 2,5-Diamino-6-(5-phospho-D-ribosylamino)pyrimidin-4(3H)-one <=> 5-Amino-6-(5'-phosphoribosylamino)uracil. 2,5-Diamino-6-(5-phospho-D-ribosylamino)pyrimidin-4(3H)-one + H2O <=> 5-Amino-6-(5'-phosphoribosylamino)uracil + Ammonia (R03459, EC 3.5.4.26). Catalysed by diaminohydroxyphosphoribosylaminopyrimidine deaminase / 5-amino-6-(5-phosphoribosylamino)uracil reductase: ribD (MGG13_08240).
(3) 5-Amino-6-(5'-phosphoribosylamino)uracil <=> 5-Amino-6-(5'-phospho-D-ribitylamino)uracil. 5-Amino-6-(5'-phospho-D-ribitylamino)uracil + NADP+ <=> 5-Amino-6-(5'-phosphoribosylamino)uracil + NADPH + H+ (R03458, EC 1.1.1.193). Catalysed by diaminohydroxyphosphoribosylaminopyrimidine deaminase / 5-amino-6-(5-phosphoribosylamino)uracil reductase: ribD.
(4) 5-Amino-6-(5'-phospho-D-ribitylamino)uracil <=> 5-Amino-6-(1-D-ribitylamino)uracil. 5-Amino-6-(5'-phospho-D-ribitylamino)uracil + H2O <=> 5-Amino-6-(1-D-ribitylamino)uracil + Orthophosphate (R07280, EC 3.1.3.104). Catalysed by 5-amino-6-(5-phospho-D-ribitylamino)uracil phosphatase: MGG13_03745.
(5) New starting compound: D-Ribulose 5-phosphate <=> L-3,4-Dihydroxybutan-2-one 4-phosphate. D-Ribulose 5-phosphate <=> L-3,4-Dihydroxybutan-2-one 4-phosphate + Formate (R07281, EC 4.1.99.12). Catalysed by 3,4-dihydroxy 2-butanone 4-phosphate synthase / GTP cyclohydrolase II: ribB.
(6) 5-Amino-6-(1-D-ribitylamino)uracil + L-3,4-Dihydroxybutan-2-one 4-phosphate <=> 6,7-Dimethyl-8-(D-ribityl)lumazine. 5-Amino-6-(1-D-ribitylamino)uracil + L-3,4-Dihydroxybutan-2-one 4-phosphate <=> 6,7-Dimethyl-8-(D-ribityl)lumazine + 2 H2O + Orthophosphate (R04457, EC 2.5.1.78). Catalysed by 6,7-dimethyl-8-ribityllumazine synthase: ribE (MGG13_08225).
(7) 6,7-Dimethyl-8-(D-ribityl)lumazine <=> Riboflavin. 2 6,7-Dimethyl-8-(D-ribityl)lumazine <=> Riboflavin + 5-Amino-6-(1-D-ribitylamino)uracil (R00066, EC 2.5.1.9). Catalysed by riboflavin synthase: MGG13_08235.
(8) Riboflavin <=> FMN. ATP + Riboflavin <=> ADP + FMN (R00549, EC 2.7.1.26). Catalysed by riboflavin kinase / FMN adenylyltransferase: MGG13_05255.
(9) FMN <=> FAD. ATP + FMN <=> Diphosphate + FAD (R00161, EC 2.7.7.2). Catalysed by riboflavin kinase / FMN adenylyltransferase: MGG13_05255.

Reaction sequence 8:
(1) Oxaloacetate <=> Phosphoenolpyruvate. ATP + Oxaloacetate <=> ADP + Phosphoenolpyruvate + CO2 (R00341, EC 4.1.1.49). Catalysed by phosphoenolpyruvate carboxykinase (ATP): pckA (MGG13_08415).
(2) Phosphoenolpyruvate <=> 2-Phospho-D-glycerate. Reaction R00658 (eno), as in step 9 of reaction sequence 6.
(3) 2-Phospho-D-glycerate <=> 3-Phospho-D-glycerate. Reaction R01518 (gpmI), as in step 8 of reaction sequence 6.
(4) 3-Phospho-D-glycerate <=> 3-Phospho-D-glyceroyl phosphate. Reaction R01512 (MGG13_03350), as in step 7 of reaction sequence 6.
(5) 3-Phospho-D-glyceroyl phosphate <=> D-Glyceraldehyde 3-phosphate. Reaction R01061 (gap, MGG13_07805), as in step 6 of reaction sequence 6. Alternatively: Reaction R01063 (MGG13_07805), as in step 6 of reaction sequence 6.
(6) D-Glyceraldehyde 3-phosphate <=> Glycerone phosphate. Reaction R01015 (tpiA), as in step 5 of reaction sequence 6.
(7) Glycerone phosphate + D-Glyceraldehyde 3-phosphate <=> D-Fructose 1,6-bisphosphate. Reaction R01068 (MGG13_10020), as in step 4 of reaction sequence 6.
(8) D-Fructose 1,6-bisphosphate <=> D-Fructose 6-phosphate. D-Fructose 1,6-bisphosphate + H2O <=> D-Fructose 6-phosphate + Orthophosphate (R00762, EC 3.1.3.11). Catalysed by fructose-1,6-bisphosphatase II: glpX (MGG13_10005).

Reaction sequence 9:
(1) Chorismate <=> Isochorismate (R01717, EC 5.4.4.2). Catalysed by menaquinone-specific isochorismate synthase: MGG13_08475.
(2) Isochorismate <=> 2-Succinyl-5-enolpyruvyl-6-hydroxy-3-cyclohexene-1-carboxylate. Isochorismate + 2-Oxoglutarate <=> 2-Succinyl-5-enolpyruvyl-6-hydroxy-3-cyclohexene-1-carboxylate + CO2 (R08165, EC 2.2.1.9). Catalysed by 2-succinyl-5-enolpyruvyl-6-hydroxy-3-cyclohexene-1-carboxylate synthase: menD (MGG13_08470).
(3) 2-Succinyl-5-enolpyruvyl-6-hydroxy-3-cyclohexene-1-carboxylate <=> (1R,6R)-6-Hydroxy-2-succinylcyclohexa-2,4-diene-1-carboxylate. 2-Succinyl-5-enolpyruvyl-6-hydroxy-3-cyclohexene-1-carboxylate <=> (1R,6R)-6-Hydroxy-2-succinylcyclohexa-2,4-diene-1-carboxylate + Pyruvate (R08166, EC 4.2.99.20). Catalysed by 2-succinyl-6-hydroxy-2,4-cyclohexadiene-1-carboxylate synthase: menH (MGG13_08465).
(4) (1R,6R)-6-Hydroxy-2-succinylcyclohexa-2,4-diene-1-carboxylate <=> 2-Succinylbenzoate. 2-Succinylbenzoate + H2O <=> (1R,6R)-6-Hydroxy-2-succinylcyclohexa-2,4-diene-1-carboxylate (R04031, EC 4.2.1.113). Catalysed by o-succinylbenzoate synthase: MGG13_08450.
(5) 2-Succinylbenzoate <=> 2-Succinylbenzoyl-CoA. ATP + 2-Succinylbenzoate + CoA <=> AMP + Diphosphate + 2-Succinylbenzoyl-CoA (R04030, EC 6.2.1.26). Catalysed by o-succinylbenzoate---CoA ligase: menE (MGG13_08455).
(6) 2-Succinylbenzoyl-CoA <=> 1,4-Dihydroxy-2-naphthoyl-CoA. 2-Succinylbenzoyl-CoA <=> 1,4-Dihydroxy-2-naphthoyl-CoA + H2O (R07263, EC 4.1.3.36). Catalysed by naphthoate synthase: menB (MGG13_08460).
(7) 1,4-Dihydroxy-2-naphthoyl-CoA <=> 1,4-Dihydroxy-2-naphthoate. 1,4-Dihydroxy-2-naphthoyl-CoA + H2O <=> 1,4-Dihydroxy-2-naphthoate + CoA (R07262, EC 3.1.2.28). Catalysed by 1,4-dihydroxy-2-naphthoyl-CoA hydrolase: MGG13_03600.
(8) 1,4-Dihydroxy-2-naphthoate + all-trans-Polyprenyl diphosphate <=> Demethylmenaquinol. all-trans-Polyprenyl diphosphate + 1,4-Dihydroxy-2-naphthoate <=> Demethylmenaquinol + Diphosphate + CO2 (R10757, EC 2.5.1.74). Catalysed by 1,4-dihydroxy-2-naphthoate polyprenyltransferase: MGG13_08480.
(9) Demethylmenaquinol <=> Menaquinol. Demethylmenaquinol + S-Adenosyl-L-methionine <=> Menaquinol + S-Adenosyl-L-homocysteine (R09736, EC 2.1.1.163). Catalysed by demethylmenaquinone methyltransferase / 2-methoxy-6-polyprenyl-1,4-benzoquinol methylase: MGG13_06475.

Reaction sequence 10:
(1) D-Glyceraldehyde 3-phosphate + Pyruvate <=> 1-Deoxy-D-xylulose 5-phosphate. Pyruvate + D-Glyceraldehyde 3-phosphate <=> 1-Deoxy-D-xylulose 5-phosphate + CO2 (R05636, EC 2.2.1.7). Catalysed by 1-deoxy-D-xylulose-5-phosphate synthase: dxs (MGG13_06720).
(2) 1-Deoxy-D-xylulose 5-phosphate <=> 2-C-Methyl-D-erythritol 4-phosphate. 2-C-Methyl-D-erythritol 4-phosphate + NADP+ <=> 1-Deoxy-D-xylulose 5-phosphate + NADPH + H+ (R05688, EC 1.1.1.267). Catalysed by 1-deoxy-D-xylulose-5-phosphate reductoisomerase: dxr (MGG13_05165).
(3) 2-C-Methyl-D-erythritol 4-phosphate <=> 4-(Cytidine 5'-diphospho)-2-C-methyl-D-erythritol. 2-C-Methyl-D-erythritol 4-phosphate + CTP <=> 4-(Cytidine 5'-diphospho)-2-C-methyl-D-erythritol + Diphosphate (R05633, EC 2.7.7.60). Catalysed by 2-C-methyl-D-erythritol 4-phosphate cytidylyltransferase: ispD (MGG13_10665).
(4) 4-(Cytidine 5'-diphospho)-2-C-methyl-D-erythritol <=> 2-Phospho-4-(cytidine 5'-diphospho)-2-C-methyl-D-erythritol. 4-(Cytidine 5'-diphospho)-2-C-methyl-D-erythritol + ATP <=> 2-Phospho-4-(cytidine 5'-diphospho)-2-C-methyl-D-erythritol + ADP (R05634, EC 2.7.1.148). Catalysed by 4-diphosphocytidyl-2-C-methyl-D-erythritol kinase: ispE (MGG13_10910).
(5) 2-Phospho-4-(cytidine 5'-diphospho)-2-C-methyl-D-erythritol <=> 2-C-Methyl-D-erythritol 2,4-cyclodiphosphate. 2-Phospho-4-(cytidine 5'-diphospho)-2-C-methyl-D-erythritol <=> 2-C-Methyl-D-erythritol 2,4-cyclodiphosphate + CMP (R05637, EC 4.6.1.12). Catalysed by 2-C-methyl-D-erythritol 2,4-cyclodiphosphate synthase: ispF (MGG13_10660).

This pathway is Metabolic pathways - Macrococcus brunensis.
KEGG pathway mbru01100
Class: Pathway map
